O-glycan degradation in Salmonella enterica subsp enterica serovar Schwarzengrund str CVM19633
Subsystem of AGORA2 Salmonella enterica subsp enterica serovar Schwarzengrund str CVM19633, a genome-scale metabolic model of Salmonella enterica subsp enterica serovar Schwarzengrund str CVM19633, version 2.01. It holds 5 reactions and 4 genes.

1. GD1b synthase
   CMP-N-acetyl-beta-neuraminate(2-) + ganglioside GM1 ⇌ CMP + GD1b + proton  (cytosol)
   Genes: SESB_RS12930 or WP_000348074.1

2. GD2 synthase
   N-Acetyl-D-galactosaminyl-1,4-beta-N-acetylneuraminyl-2,3-alpha-D- galactosyl-1,4-beta-D-glucosylceramide + CMP-N-acetyl-beta-neuraminate(2-) ⇌ CMP + GD2 + proton  (cytosol)
   Genes: WP_000348074.1 or SESB_RS12930

3. GQ1 synthase
   CMP-N-acetyl-beta-neuraminate(2-) + GT1a ⇌ CMP + GQ1 + proton  (cytosol)
   Genes: SESB_RS12930 or WP_000348074.1

4. GT1b synthase
   CMP-N-acetyl-beta-neuraminate(2-) + N-acetylneuraminosyl-D-galactosyl-N-acetyl-D-galactosaminyl-(N-acetylneuraminosyl)-D-galactosyl-D-glucosylceramide dianion ⇌ CMP + GT1b + proton  (cytosol)
   Genes: WP_000348074.1 or SESB_RS12930

5. Sialidase, Cytosol (Neu2)
   GT1b + Water → N-acetylneuraminate + GD1b  (cytosol)
   Genes: WP_000871554.1 or SESB_RS03715

Genes: SESB_RS12930, WP_000348074.1, WP_000871554.1, SESB_RS03715